One subsystem of Path2Models BMID000000141333, a genome-scale metabolic model of Buchnera aphidicola subsp. Schizaphis graminum (strain Sg): 4 reactions and 1 gene.
The model assigns no subsystems; reactions are grouped by the KEGG pathway of their KEGG reaction, so a group may be only a fragment of its pathway. Arrows are two-way because the pipeline did not curate directions.

1. ATP:D-tagatose-6-phosphate 1-phosphotransferase, EC 2.7.1.11, 2.7.1.144, 2.7.1.145, 2.7.1.56
   H(+) + D-tagatose 1,6-bisphosphate + ADP <=> ATP + D-tagatofuranose 6-phosphate(2-)  (intracellular)
   Genes: pfkA
   KEGG R03236

2. CTP:D-Tagatose 6-phosphate 1-phosphotransferase, EC 2.7.1.11
   2 H(+) + D-tagatose 1,6-bisphosphate + CDP <=> CTP(3-) + D-tagatofuranose 6-phosphate(2-)  (intracellular)
   Genes: pfkA
   KEGG R03237

3. UTP:D-Tagatose 6-phosphate 1-phosphotransferase, EC 2.7.1.11
   2 H(+) + D-tagatose 1,6-bisphosphate + UDP <=> UTP (3-) + D-tagatofuranose 6-phosphate(2-)  (intracellular)
   Genes: pfkA
   KEGG R03238

4. ITP:D-Tagatose 6-phosphate 1-phosphotransferase, EC 2.7.1.11
   2 H(+) + D-tagatose 1,6-bisphosphate + IDP <=> ITP(3-) + D-tagatofuranose 6-phosphate(2-)  (intracellular)
   Genes: pfkA
   KEGG R03239

Subsystem: Galactose metabolism